Cardiolipin Biosynthesis CL(18:0/22:5(7Z,10Z,13Z,16Z,19Z)/20:5(5Z,8Z,11Z,14Z,17Z)/14:0) (SMP0213590, PW215283)

Organism: Homo sapiens
Category: Metabolite Pathway / Metabolic

Summary
Cardiolipin (CL) is an important component of the inner mitochondrial membrane where it constitutes about 20% of the total lipid composition. It is essential for the optimal function of numerous enzymes that are involved in mitochondrial energy metabolism (Wikipedia). Cardiolipin biosynthesis occurs mainly in the mitochondria, but there also exists an alternative synthesis route for CDP-diacylglycerol that takes place in the endoplasmic reticulum. This second route may supplement this pathway. All membrane-localized enzymes are coloured dark green in the image. First, dihydroxyacetone phosphate (or glycerone phosphate) from glycolysis is used by the cytosolic enzyme glycerol-3-phosphate dehydrogenase [NAD(+)] to synthesize sn-glycerol 3-phosphate. Second, the mitochondrial outer membrane enzyme glycerol-3-phosphate acyltransferase esterifies an acyl-group to the sn-1 position of sn-glycerol 3-phosphate to form 1-acyl-sn-glycerol 3-phosphate (lysophosphatidic acid or LPA). Third, the enzyme 1-acyl-sn-glycerol-3-phosphate acyltransferase converts LPA into phosphatidic acid (PA or 1,2-diacyl-sn-glycerol 3-phosphate) by esterifying an acyl-group to the sn-2 position of the glycerol backbone. PA is then transferred to the inner mitochondrial membrane to continue cardiolipin synthesis. Fourth, magnesium-dependent phosphatidate cytidylyltransferase catalyzes the conversion of PA into CDP-diacylglycerol. Fifth, CDP-diacylglycerol--glycerol-3-phosphate 3-phosphatidyltransferase synthesizes phosphatidylglycerophosphate (PGP). Sixth, phosphatidylglycerophosphatase and protein-tyrosine phosphatase dephosphorylates PGP to form phosphatidylglycerol (PG). Last, cardiolipin synthase catalyzes the synthesis of cardiolipin by transferring a phosphatidyl group from a second CDP-diacylglycerol to PG. It requires a divalent metal cation cofactor.

Proteins
Glycerol-3-phosphate dehydrogenase [NAD(+)], cytoplasmic (GPD1, P21695); 1-Acyl-sn-glycerol-3-phosphate acyltransferase epsilon (AGPAT5, Q9NUQ2); Phosphatidate cytidylyltransferase 2 (CDS2, O95674); CDP-diacylglycerol--glycerol-3-phosphate 3-phosphatidyltransferase, mitochondrial (PGS1, Q32NB8); Phosphatidylglycerophosphatase and protein-tyrosine phosphatase 1 (PTPMT1, Q8WUK0); Cardiolipin synthase (CRLS1, Q9UJA2); Glycerol-3-phosphate acyltransferase

Genes in the diagram
GPAM

Metabolites
CDP-DG(18:0/22:5(7Z,10Z,13Z,16Z,19Z)); Clupanodonoyl-CoA; Coenzyme A; Cytidine monophosphate; Cytidine triphosphate; Dihydroxyacetone phosphate; Glycerol 3-phosphate; Heptadecanoyl-CoA; Hydrogen Ion; LysoPA(18:0/0:0); NAD; NADH; PA(18:0/22:5(7Z,10Z,13Z,16Z,19Z)); PG(16:0/16:0); PGP(18:0/22:5(7Z,10Z,13Z,16Z,19Z)); Phosphate; Pyrophosphate; Water

Reactions among these elements
1. Dihydroxyacetone phosphate + NADH => Glycerol 3-phosphate + NAD; enzyme: Glycerol-3-phosphate dehydrogenase [NAD(+)], cytoplasmic (GPD1)
2. LysoPA(18:0/0:0) + Clupanodonoyl-CoA => PA(18:0/22:5(7Z,10Z,13Z,16Z,19Z)) + Coenzyme A; enzyme: 1-Acyl-sn-glycerol-3-phosphate acyltransferase epsilon (AGPAT5)
3. Cytidine triphosphate + PA(18:0/22:5(7Z,10Z,13Z,16Z,19Z)) => Pyrophosphate + CDP-DG(18:0/22:5(7Z,10Z,13Z,16Z,19Z)); enzyme: Phosphatidate cytidylyltransferase 2 (CDS2)
4. CDP-DG(18:0/22:5(7Z,10Z,13Z,16Z,19Z)) + Glycerol 3-phosphate => PGP(18:0/22:5(7Z,10Z,13Z,16Z,19Z)) + Cytidine monophosphate; enzyme: CDP-diacylglycerol--glycerol-3-phosphate 3-phosphatidyltransferase, mitochondrial (PGS1)

References
PMID 16678169, PMID 21173190, PMID 22409430, PMID 16460752, PMID 24549054, PMID 7772607, PMID 14702039, PMID 17974005